Triacylglycerol Degradation TG(22:1(13Z)/18:3(9Z,12Z,15Z)/20:0) (SMP0014132, PW014996)

Organism: Arabidopsis thaliana
Category: Metabolite Pathway / Metabolic

Summary
In higher plants, the primary seed storage reserve is triacylglycerol rather than carbohydrates. Thus, triacylglycerol degradation is an important pathway from which plants obtain energy for growth. First, triacylglycerol lipase, an enzyme localized to the oil body (storage vacuole) membrane, catalyzes the conversion of a triglyceride into a 1,2-diglyceride. Second, the predicted enzyme diglyceride lipase (coloured orange in the image) is theorized to catalyze the conversion of a 1,2-diglyceride iinto a 2-acylglycerol. Third, a 2-acylglycerol is spontaneously converted into a 1-monoglyceride. Fourth, acylhydrolase catalyzes the conversion of a 1-monoglyceride into glycerol. Fifth, glycerol kinase catalyzes the conversion of glycerol into glycerol 3-phosphate. Sixth, glycerol-3-phosphate dehydrogenase (coloured dark green in the image), localized to the mitochondrial inner membrane, catalyzes the conversion of glycerol 3-phosphate into glycerone phosphate.

Proteins
glycerol kinase (NHO1, Q9M8L4); acylhydrolase (DSEL, O49523); glycerol 3-phosphate transporter (?, Z0Z000); glycerol-3-phosphate dehydrogenase (SDP6, Q9SS48); diglyceride lipase (?, Z0Z000); triacylglycerol lipase (SDP1, Q9LZA6)

Metabolites
Adenosine diphosphate; Adenosine triphosphate; Alpha-Linolenic acid; Arachidic acid; DG(22:1(13Z)/18:3(9Z,12Z,15Z)/0:0); Erucic acid; Glycerol; Glycerol 3-phosphate; Glycerone phosphate; Hydrogen Ion; MG(0:0/18:3(9Z,12Z,15Z)/0:0); MG(18:3(9Z,12Z,15Z)/0:0/0:0); TG(22:1(13Z)/18:3(9Z,12Z,15Z)/20:0); Water; an electron-transfer quinone; electron-transfer quinol

Steps
1. Water + TG(22:1(13Z)/18:3(9Z,12Z,15Z)/20:0) => Arachidic acid + Hydrogen Ion + DG(22:1(13Z)/18:3(9Z,12Z,15Z)/0:0); enzyme: triacylglycerol lipase (SDP1); EC 3.1.1.3
2. Water + DG(22:1(13Z)/18:3(9Z,12Z,15Z)/0:0) => MG(0:0/18:3(9Z,12Z,15Z)/0:0) + Hydrogen Ion + Erucic acid; enzyme: diglyceride lipase (?); EC 3.1.1.34/3.1.1.79
3. MG(0:0/18:3(9Z,12Z,15Z)/0:0) => MG(18:3(9Z,12Z,15Z)/0:0/0:0); spontaneous
4. Water + MG(18:3(9Z,12Z,15Z)/0:0/0:0) => Glycerol + Alpha-Linolenic acid + Hydrogen Ion; enzyme: acylhydrolase (DSEL); EC 3.1.1.23
5. Glycerol + Adenosine triphosphate <=> Adenosine diphosphate + Hydrogen Ion + Glycerol 3-phosphate; enzyme: glycerol kinase (NHO1); EC 2.7.1.30
6. Transport: Glycerol 3-phosphate [Cytosol] => Glycerol 3-phosphate [Mitochondrial Inner Membrane]; transporter: glycerol 3-phosphate transporter (?)
7. Glycerol 3-phosphate + an electron-transfer quinone => Glycerone phosphate + electron-transfer quinol; enzyme: glycerol-3-phosphate dehydrogenase (SDP6); EC 1.1.5.3

Linked pathways
diacylglycerol and triacylglycerol biosynthesis via TG(22:1(13Z)/18:3(9Z,12Z,15Z)/20:0)

References
PMID 22303259, PMID 21477884, PMID 14756771, PMID 12586344, PMID 11130712, PMID 27862469, PMID 11130713